KBase model GCF_000354175.2: Ubiquinone and other terpenoid-quinone biosynthesis
Organism: Vibrio alginolyticus NBRC 15630 = ATCC 17749
18 reactions and 20 genes.
The model file names no subsystems; reactions are grouped by the subsystem or pathway that their identifiers have in BiGG, VMH, KEGG or MetaCyc, so a group may be only a fragment of its pathway.

1. L-Tyrosine:2-oxoglutarate aminotransferase, EC 2.6.1.1, 2.6.1.5, 2.6.1.57
   2-Oxoglutarate + L-Tyrosine <=> L-Glutamate + p-hydroxyphenylpyruvate  (cytosol)
   Genes: (N646_RS21315 and N646_RS04650 and N646_RS15305 and N646_RS19610) or N646_RS00915

2. 4-Hydroxyphenylpyruvate:oxygen oxidoreductase (hydroxylating,decarboxylating), EC 1.13.11.27
   O2 + p-hydroxyphenylpyruvate <=> CO2 + Homogentisate  (cytosol)
   Genes: N646_RS01830

3. chorismate pyruvate-lyase (4-hydroxybenzoate-forming), EC 4.1.3.40
   Chorismate => Pyruvate + 4-Hydroxybenzoate  (cytosol)
   Genes: N646_RS10175

4. solanesyl-diphosphate:4-hydroxybenzoate nonaprenyltransferase, EC 2.5.1.39
   4-Hydroxybenzoate + Solanesyl diphosphate <=> PPi + H+ + Nonaprenyl-4-hydroxybenzoate  (cytosol)
   Genes: N646_RS10170

5. all-trans-octaprenyl-diphosphate:4-hydroxybenzoate 3-octaprenyltransferase, EC 2.5.1.-, 2.5.1.39
   4-Hydroxybenzoate + Farnesylfarnesylgeraniol => PPi + H+ + 3-Octaprenyl-4-hydroxybenzoate  (cytosol)
   Genes: N646_RS10170

6. 3-octaprenyl-4-hydroxybenzoate carboxy-lyase, EC 4.1.1.-
   H+ + 3-Octaprenyl-4-hydroxybenzoate => CO2 + 2-Octaprenylphenol  (cytosol)
   Genes: N646_RS10420 or N646_RS12445

7. rxn03394, EC 1.14.13.-
   NADPH + O2 + H+ + 2-Octaprenylphenol => H2O + NADP + 2-Octaprenyl-6-hydroxyphenol  (cytosol)
   Genes: N646_RS11390

8. S-adenosyl-L-methionine:3-(all-trans-octaprenyl)benzene-1,2-diol 2-O-methyltransferase, EC 2.1.1.222
   S-Adenosyl-L-methionine + 2-Octaprenyl-6-hydroxyphenol <=> S-Adenosyl-homocysteine + H+ + 2-Octaprenyl-6-methoxyphenol  (cytosol)
   Genes: N646_RS04815

9. 3-demethylubiquinone-9 3-o-methyltransferase, EC 2.1.1.64
   S-Adenosyl-L-methionine + 2-Octaprenyl-3-methyl-5-hydroxy-6-methoxy-1,4-benzoquinone <=> S-Adenosyl-homocysteine + H+ + Ubiquinone-8  (cytosol)
   Genes: N646_RS04815

10. Chorismate hydroxymutase, EC 5.4.4.2, 5.4.99.6
   Chorismate <=> Isochorismate  (cytosol)
   Genes: N646_RS00005 or N646_RS03965 or N646_RS00005

11. 2-succinyl-5-enolpyruvyl-6-hydroxy-3-cyclohexene-1-carboxylate synthase, EC 2.2.1.9
   2-Oxoglutarate + H+ + Isochorismate => CO2 + 2-Succinyl-5-enolpyruvyl-6-hydroxy-3-cyclohexene-1-carboxylate  (cytosol)
   Genes: N646_RS00010

12. 2-succinyl-6-hydroxy-2,4-cyclohexadiene-1-carboxylate synthase, EC 4.2.99.20
   2-Succinyl-5-enolpyruvyl-6-hydroxy-3-cyclohexene-1-carboxylate => Pyruvate + SHCHC  (cytosol)
   Genes: N646_RS00015

13. (1R,6R)-6-hydroxy-2-succinylcyclohexa-2,4-diene-1-carboxylate hydrolyase (2-succinylbenzoate-forming), EC 4.2.1.113
   SHCHC => H2O + Succinylbenzoate  (cytosol)
   Genes: N646_RS00025

14. O-Succinylbenzoate:CoA ligase (AMP-forming), EC 6.2.1.26
   ATP + CoA + Succinylbenzoate => PPi + AMP + H+ + Succinylbenzoyl-CoA  (cytosol)
   Genes: N646_RS00030

15. O-Succinylbenzoyl-CoA 1,4-dihydroxy-2-naphthoate-lyase, EC 4.1.3.36
   Succinylbenzoyl-CoA => CoA + 1-4-Dihydroxy-2-naphthoate  (cytosol)
   Genes: N646_RS00020

16. 4-(2-carboxyphenyl)-4-oxobutanoyl-CoA dehydratase (cyclizing), EC 4.1.3.36
   H+ + Succinylbenzoyl-CoA => H2O + 1,4-Dihydroxy-2-naphthoyl-CoA  (cytosol)
   Genes: N646_RS00020

17. rxn03397_c0, EC 2.1.1.201
   S-Adenosyl-L-methionine + 2-Octaprenyl-6-methoxy-1,4-benzoquinone => S-Adenosyl-homocysteine + H+ + 2-Octaprenyl-3-methyl-6-methoxy-1,4-benzoquinone  (cytosol)

18. 2-Octaprenyl-3-methyl-6-methoxy-1,4-benzoquinone ,NADPH2:oxygen oxidoreductase, EC 1.14.13.-
   NADPH + O2 + H+ + 2-Octaprenyl-3-methyl-6-methoxy-1,4-benzoquinone => H2O + NADP + 2-Octaprenyl-3-methyl-5-hydroxy-6-methoxy-1,4-benzoquinone  (cytosol)
   Genes: N646_RS14355

Genes: N646_RS00020, N646_RS04815, N646_RS10170, N646_RS00015, N646_RS21315, N646_RS04650, N646_RS15305, N646_RS19610, N646_RS00915, N646_RS10175, N646_RS14355, N646_RS01830, N646_RS10420, N646_RS12445, N646_RS00010, N646_RS11390, N646_RS00030, N646_RS00005, N646_RS03965, N646_RS00025